Lactobacillus psittaci DSM 15354 (Tjmoutinho/Lactobacillus): Pyrimidine metabolism
Organism: Lactobacillus psittaci DSM 15354
36 reactions and 25 genes.
The model file names no subsystems; reactions are grouped by the subsystem or pathway that their identifiers have in BiGG, VMH, KEGG or MetaCyc, so a group may be only a fragment of its pathway.

- ATP + CMP + H+ <-> ADP + CDP in the cytosol. ATP:CMP phosphotransferase (EC 2.7.4.14, 2.7.4.25), encoded by 1122152_._4_._peg_._822.
- ATP + CDP <-> ADP + CTP in the cytosol. ATP:CDP phosphotransferase (EC 2.7.4.6), encoded by 1122152_._4_._peg_._966.
- CTP + trdrd -> H2O + dCTP + trdox in the cytosol. 2'-Deoxyuridine 5'-triphosphate:oxydized-thioredoxin 2'-oxidoreductase (EC 1.17.4.2), encoded by 1122152_._4_._peg_._850.
- ATP + dCDP <-> ADP + dCTP in the cytosol. ATP:dCDP phosphotransferase (EC 2.7.4.6), encoded by 1122152_._4_._peg_._966.
- 2 H2O + dCTP <-> PPi + NH3 + H+ + dUMP in the cytosol. dCTP aminohydrolase (dUMP-forming) (EC 3.5.4.30), encoded by 1122152_._4_._peg_._572.
- ATP + Deoxyuridine <-> ADP + H+ + dUMP in the cytosol. ATP:deoxyuridine 5'-phosphotransferase (EC 2.7.1.21), encoded by 1122152_._4_._peg_._684.
- ATP + H+ + dUMP <-> ADP + dUDP in the cytosol. ATP:dUMP phosphotransferase (EC 2.7.4.4, 2.7.4.9), encoded by 1122152_._4_._peg_._222.
- ATP + dUDP <-> ADP + dUTP in the cytosol. ATP:dUDP phosphotransferase (EC 2.7.4.6), encoded by 1122152_._4_._peg_._966.
- H2O + dUTP -> PPi + 2 H+ + dUMP in the cytosol. dUTP nucleotidohydrolase (EC 3.6.1.19, 3.6.1.23), encoded by 1122152_._4_._peg_._1102 or 1122152_._4_._peg_._113.
- 5-10-Methylenetetrahydrofolate + dUMP -> dTMP + Dihydrofolate in the cytosol. 5,10-Methylenetetrahydrofolate:dUMP C-methyltransferase (EC 2.1.1.45), encoded by 1122152_._4_._peg_._619.
- ATP + Thymidine <-> ADP + H+ + dTMP in the cytosol. ATP:thymidine 5'-phosphotransferase (EC 2.7.1.21), encoded by 1122152_._4_._peg_._684.
- ATP + H+ + dTMP <-> ADP + dTDP in the cytosol. ATP:dTMP phosphotransferase (EC 2.7.4.12, 2.7.4.13, 2.7.4.9), encoded by 1122152_._4_._peg_._1071.
- ATP + dTDP <-> ADP + TTP in the cytosol. ATP:dTDP phosphotransferase (EC 2.7.4.6), encoded by 1122152_._4_._peg_._966.
- NADPH + H+ + trdox <-> NADP + trdrd in the cytosol. NADPH:oxidized-thioredoxin oxidoreductase (EC 1.6.4.5, 1.8.1.9), encoded by 1122152_._4_._peg_._138 or 1122152_._4_._peg_._995.
- UTP + trdrd -> H2O + dUTP + trdox in the cytosol. 2'-Deoxyuridine 5'-triphosphate:oxydized-thioredoxin 2'-oxidoreductase (EC 1.17.4.2), encoded by 1122152_._4_._peg_._850.
- ATP + NH3 + UTP <-> ADP + Phosphate + CTP + 2 H+ in the cytosol. UTP:ammonia ligase(ADP-forming) (EC 6.3.4.2), encoded by 1122152_._4_._peg_._915.
- ATP + H+ + dCMP <-> ADP + dCDP in the cytosol. ATP:dCMP phosphotransferase (EC 2.7.4.14, 2.7.4.25), encoded by 1122152_._4_._peg_._822.
- H2O + H+ + dCMP -> NH3 + dUMP in the cytosol. dCMP aminohydrolase (EC 3.5.4.12), encoded by 1122152_._4_._peg_._900.
- ITP + Cytidine <-> CMP + H+ + IDP in the cytosol. ITP:cytidine 5'-phosphotransferase (EC 2.7.1.48), encoded by 1122152_._4_._peg_._822.
- ITP + Uridine <-> H+ + IDP + UMP in the cytosol. ITP:uridine 5'-phosphotransferase (EC 2.7.1.48), encoded by 1122152_._4_._peg_._53.
- GTP + Uridine <-> GDP + H+ + UMP in the cytosol. GTP:uridine 5'-phosphotransferase (EC 2.7.1.48), encoded by 1122152_._4_._peg_._53.
- ATP + H+ + UMP <-> ADP + UDP in the cytosol. ATP:UMP phosphotransferase (EC 2.7.4.14, 2.7.4.22, 2.7.4.4), encoded by 1122152_._4_._peg_._1128 or 1122152_._4_._peg_._222.
- ATP + Uridine <-> ADP + H+ + UMP in the cytosol. ATP:uridine 5'-phosphotransferase (EC 2.7.1.48), encoded by 1122152_._4_._peg_._53.
- GTP + Cytidine <-> GDP + CMP + H+ in the cytosol. GTP:cytidine 5'-phosphotransferase (EC 2.7.1.-, 2.7.1.48), encoded by 1122152_._4_._peg_._53.
- H2O + 2',3'-Cyclic CMP -> H+ + 3'-CMP in the cytosol. 2',3'-Cyclic CMP 3'-nucleotidohydrolase (EC 3.1.4.16), encoded by 1122152_._4_._peg_._809.
- H2O + 2',3'-Cyclic UMP -> H+ + 3'-UMP in the cytosol. 2',3'-Cyclic UMP 3'-nucleotidohydrolase (EC 3.1.4.16), encoded by 1122152_._4_._peg_._809.
- H2O + 2 ATP + L-Glutamine + H2CO3 -> 2 ADP + Phosphate + L-Glutamate + 2 H+ + Carbamoylphosphate in the cytosol. hydrogen-carbonate:L-glutamine amido-ligase (ADP-forming, carbamate-phosphorylating) (EC 6.3.5.5), encoded by 1122152_._4_._peg_._537 and 1122152_._4_._peg_._538.
- ATP + Cytidine <-> ADP + CMP + H+ in the cytosol. ATP:cytidine 5'-phosphotransferase (EC 2.7.1.-, 2.7.1.213, 2.7.1.48), encoded by 1122152_._4_._peg_._53.
- H2O + H+ + Deoxycytidine -> NH3 + Deoxyuridine in the cytosol. Deoxycytidine aminohydrolase (EC 3.5.4.14, 3.5.4.5), encoded by 1122152_._4_._peg_._572 or 1122152_._4_._peg_._215.
- H2O + H+ + Cytidine -> NH3 + Uridine in the cytosol. Cytidine aminohydrolase (EC 3.5.4.5), encoded by 1122152_._4_._peg_._572 or 1122152_._4_._peg_._215.
- Phosphate + Uridine <-> Uracil + Ribose 1-phosphate in the cytosol. Uridine:phosphate alpha-D-ribosyltransferase (EC 2.4.2.2, 2.4.2.3), encoded by 1122152_._4_._peg_._665.
- Uracil + ribose-5-phosphate -> H2O + Pseudouridine 5'-phosphate in the cytosol. uracil hydro-lyase (adding D-ribose 5-phosphate;pseudouridine-5'-phosphate-forming) (EC 3.2.-.-, 4.2.1.70), encoded by 1122152_._4_._peg_._539 and 1122152_._4_._peg_._710 and 1122152_._4_._peg_._819.
- Uracil + PRPP -> PPi + H+ + UMP in the cytosol. UMP:diphosphate phospho-alpha-D-ribosyltransferase (EC 2.4.2.9), encoded by 1122152_._4_._peg_._688.
- ATP + UDP <-> ADP + UTP in the cytosol. ATP:UDP phosphotransferase (EC 2.7.4.6), encoded by 1122152_._4_._peg_._966.
- H2O + ATP + L-Glutamine + UTP -> ADP + Phosphate + L-Glutamate + CTP + 2 H+ in the cytosol. UTP:L-glutamine amido-ligase (ADP-forming) (EC 6.3.4.2), encoded by 1122152_._4_._peg_._915.
- UTP + Cytidine <-> UDP + CMP + H+ in the cytosol. UTP:cytidine 5'-phosphotransferase (EC 2.7.1.48), encoded by 1122152_._4_._peg_._53.